glycerolipid metabolism in an organism or community that the file does not name
Subsystem of Model Exported from COBRA Toolbox (emilpaulitz/PCM), a genome-scale metabolic model of an organism or community that the file does not name. It holds 6 reactions and 3 genes.

- Phosphatidate + CoA -> Acyl-CoA + 1-Acyl-sn-glycerol 3-phosphate in the chloroplast. acyl-CoA:1-acyl-sn-glycerol-3-phosphate 2-O-acyltransferase, encoded by ATYo_0_4G37970. Imported from aragem model, gpr from Uniprot
- Acyl-CoA + sn-Glycerol 3-phosphate -> 2 H+, proton + 1-Acyl-sn-glycerol 3-phosphate + CoA in the chloroplast. acyl-CoA:sn-glycerol-3-phosphate 1-O-acyltransferase, encoded by ATYo_0_1G38960.
- Adenosine 5-diphosphate + H+, proton + sn-Glycerol 3-phosphate -> Adenosine 5-triphosphate + Glycerol in the chloroplast. ATP:glycerol 3-phosphotransferase (reversible), no gene assigned. Evidence and GPR from Uniprot or BRENDA
- Adenosine 5-triphosphate + Glycerol -> Adenosine 5-diphosphate + H+, proton + sn-Glycerol 3-phosphate in the chloroplast. ATP:glycerol 3-phosphotransferase, no gene assigned. Evidence and GPR from Uniprot or BRENDA
- 2 H+, proton + 1-Acyl-sn-glycerol 3-phosphate + CoA -> Acyl-CoA + sn-Glycerol 3-phosphate in the chloroplast. acyl-CoA:sn-glycerol-3-phosphate 1-O-acyltransferase (reversible), encoded by ATYo_0_1G38960.
- UDP-Glucose + H+, proton + Sulfite -> H2O, water + UDP-6-sulfoquinovose in the chloroplast. UDP-sulfoquinovose synthase (EC 3.13.1.1), encoded by ATYo_0_4G40450. KEGG R05775.

Genes: ATYo_0_1G38960, ATYo_0_4G37970, ATYo_0_4G40450